MetaCyc:vitamin E biosynthesis (tocotrienols) in an organism or community that the file does not name
Subsystem of Model Exported from COBRA Toolbox (emilpaulitz/PCM), a genome-scale metabolic model of an organism or community that the file does not name. It holds 11 reactions and 3 genes.

1. geranylgeranyl-diphosphate:homogentisate geranylgeranyltransferase (R10708), EC 2.5.1.116
   Geranylgeranyl_diphosphate + Homogentisate + 0.447002 prot_standard -> Diphosphate, Pyrophosphate + 6-Geranylgeranyl-2-methylbenzene-1,4-diol + CO2, carbon dioxide  (chloroplast)
   Note: Imported from aragem model, gpr from Uniprot

2. delta-tocotrienol lyase (decyclizing) (reversible) (R10623_REV), EC 5.5.1.24
   6-Geranylgeranyl-2-methylbenzene-1,4-diol + 0.513964 prot_Q94FY7 -> delta-Tocotrienol  (chloroplast)
   Genes: At4g32770

3. S-adenosyl-L-methionine:delta-tocotrienol 5-O-methyltransferase (R10492), EC 2.1.1.95
   delta-Tocotrienol + S-Adenosylmethionine + 352546 prot_Q9ZSK1 -> H+, proton + beta-Tocotrienol + Adenosylhomocysteine  (chloroplast)
   Genes: At1g64970

4. S-adenosyl-L-methionine:gamma-tocotrienol 5-O-methyltransferase (reversible) (R10491_REV), EC 2.1.1.95
   H+, proton + alpha-Tocotrienol + Adenosylhomocysteine + 352546 prot_Q9ZSK1 -> gamma-Tocotrienol + S-Adenosylmethionine  (chloroplast)
   Genes: At1g64970

5. S-adenosyl-L-methionine:gamma-tocotrienol 5-O-methyltransferase (R10491), EC 2.1.1.95
   gamma-Tocotrienol + S-Adenosylmethionine + 352546 prot_Q9ZSK1 -> H+, proton + alpha-Tocotrienol + Adenosylhomocysteine  (chloroplast)
   Genes: At1g64970

6. S-adenosyl-L-methionine:delta-tocotrienol 5-O-methyltransferase (reversible) (R10492_REV), EC 2.1.1.95
   H+, proton + beta-Tocotrienol + Adenosylhomocysteine + 352546 prot_Q9ZSK1 -> delta-Tocotrienol + S-Adenosylmethionine  (chloroplast)
   Genes: At1g64970

7. delta-tocotrienol lyase (decyclizing) (R10623), EC 5.5.1.24
   delta-Tocotrienol + 0.476459 prot_Q94FY7 -> 6-Geranylgeranyl-2-methylbenzene-1,4-diol  (chloroplast)
   Genes: At4g32770

8. S-adenosyl-L-methionine:6-geranylgeranyl-2-methylbenzene-1,4-diol C3-methyltransferase (R10710), EC 2.1.1.295
   6-Geranylgeranyl-2-methylbenzene-1,4-diol + S-Adenosylmethionine + 0.150496 prot_Q9LY74 -> H+, proton + 6-Geranylgeranyl-2,3-dimethylbenzene-1,4-diol + Adenosylhomocysteine  (chloroplast)
   Genes: At3g63410

9. S-adenosyl-L-methionine:6-geranylgeranyl-2-methylbenzene-1,4-diol C3-methyltransferase (reversible) (R10710_REV), EC 2.1.1.295
   H+, proton + 6-Geranylgeranyl-2,3-dimethylbenzene-1,4-diol + Adenosylhomocysteine + 0.136487 prot_Q9LY74 -> 6-Geranylgeranyl-2-methylbenzene-1,4-diol + S-Adenosylmethionine  (chloroplast)
   Genes: At3g63410

10. gamma-tocotrienol lyase (decyclizing) (reversible) (R10624_REV), EC 5.5.1.24
   6-Geranylgeranyl-2,3-dimethylbenzene-1,4-diol + 0.432861 prot_Q94FY7 -> gamma-Tocotrienol  (chloroplast)
   Genes: At4g32770

11. gamma-tocotrienol lyase (decyclizing) (R10624), EC 5.5.1.24
   gamma-Tocotrienol + 0.438621 prot_Q94FY7 -> 6-Geranylgeranyl-2,3-dimethylbenzene-1,4-diol  (chloroplast)
   Genes: At4g32770